Glycerolipid metabolism in Sulfurospirillum deleyianum DSM 6946
Subsystem of Sulfurospirillum_0 (cgj-tang/MAMBO_MCMC_run), a genome-scale metabolic model of Sulfurospirillum deleyianum DSM 6946. It holds 3 reactions and 3 genes.
The model file names no subsystems; reactions are grouped by the subsystem or pathway that their identifiers have in BiGG, VMH, KEGG or MetaCyc, so a group may be only a fragment of its pathway.

- NAD + Glycerol <-> NADH + H+ + D-Glyceraldehyde in the cytosol_0. Glycerol:NAD+ oxidoreductase (EC 1.1.1.-, 1.1.1.1, 1.1.1.21), encoded by fig|525898.7.peg.576.
- H2O + NAD + D-Glyceraldehyde -> NADH + 2 H+ + Glycerate in the cytosol_0. D-Glyceraldehyde:NAD+ oxidoreductase (EC 1.2.1.3), encoded by fig|525898.7.peg.315.
- ATP + Glycerone <-> ADP + H+ + Glycerone-phosphate in the cytosol_0. ATP:glycerone phosphotransferase (EC 2.7.1.29), encoded by fig|525898.7.peg.988.

Genes: fig|525898.7.peg.576, fig|525898.7.peg.988, fig|525898.7.peg.315